A KEGG organism pathway
Organism: Corynebacterium uberis (Prokaryotes > Bacteria > Actinomycetota > Corynebacterium)
Derived from the reference map by orthology, which does not show that the pathway is active here.
Only part of this genome's gene assignments is listed here.

Reaction sequence 1
1) Nitrate => Nitrite. Nitrite + Acceptor + H2O <=> Nitrate + Reduced acceptor (R00798, EC 1.7.99.-). Catalysed by nitrate reductase / nitrite oxidoreductase, alpha subunit: LH390_04540; nitrate reductase / nitrite oxidoreductase, beta subunit: narH (LH390_04535); nitrate reductase gamma subunit: narI (LH390_04525). Alternatively: Nitrate + Hydroquinone <=> Nitrite + Quinone + H2O (R09497, EC 1.7.5.1). Catalysed by nitrate reductase / nitrite oxidoreductase, alpha subunit: LH390_04540; nitrate reductase / nitrite oxidoreductase, beta subunit: narH; nitrate reductase gamma subunit: narI.
2) Nitrite => Ammonia. Ammonia + 3 NAD+ + 2 H2O <=> Nitrite + 3 NADH + 3 H+ (R00787, EC 1.7.1.15). Catalysed by nitrite reductase (NADH) large subunit: nirB (LH390_01675); nitrite reductase (NADH) small subunit: nirD (LH390_01670).

This pathway is Nitrogen cycle - Corynebacterium uberis.
KEGG pathway cuw01310
Class: Pathway map

Modules complete in this genome
* Dissimilatory nitrate reduction, nitrate => ammonia (M00530)
